AGORA2 Streptococcus pneumoniae SPN034156: Pyruvate metabolism
Organism: Streptococcus pneumoniae SPN034156
15 reactions and 18 genes.

- Acetaldehyde + CoA + NAD+ ⇌ Acetyl-CoA + H+ + NADH in the cytosol. acetaldehyde dehydrogenase (acetylating) (EC 1.2.1.10), encoded by SPN034156_RS04835.
- Acetyl-CoA + Carboxybiotin-carboxyl-carrier protein → Holocarboxylase (biotin covalent bound to Lys residue of apoC) + Malonyl-CoA in the cytosol. Acetyl-CoA:carbon-dioxide ligase (ADP-forming) (EC 6.4.1.2), encoded by SPN034156_RS08160 and SPN034156_RS08155.
- Acetyl-CoA + phosphate ⇌ Acetyl phosphate + CoA in the cytosol. phosphotransacetylase (EC 2.3.1.8), encoded by SPN034156_RS00480.
- Acetate + ATP ⇌ Acetyl phosphate + ADP in the cytosol. acetate kinase (EC 2.7.2.1), encoded by SPN034156_RS04920.
- D-Glyceraldehyde + H+ + NADH ⇌ Glycerol + NAD+ in the cytosol. alcohol dehydrogenase (glycerol) (EC 1.1.1.1), encoded by SPN034156_RS04835 or SPN034156_RS03800 or SPN034156_RS07595.
- H2O + (S)-lactaldehyde + NAD+ → 2 H+ + L-lactate + NADH in the cytosol. Lactaldehyde Dehydrogenase (EC 1.2.1.22), encoded by SPN034156_RS05550.
- 2 Ferricytochrome c + L-lactate → 2 Ferrocytochrome C + 2 H+ + Pyruvate in the cytosol. L-Lactate dehydrogenase, irreversible, encoded by SPN034156_RS00945.
- CoA + Pyruvate → Acetyl-CoA + Formate in the cytosol. pyruvate formate lyase (EC 2.3.1.54), encoded by (SPN034156_RS08310 or SPN034156_RS07430) or (SPN034156_RS04510 or SPN034156_RS07400).
- H+ + O2 + phosphate + Pyruvate → Acetyl phosphate + CO2 + Hydrogen peroxide in the cytosol. pyruvate oxidase (EC 1.2.3.3), encoded by SPN034156_RS09460.
- L-lactate + Ubiquinone-8 → Pyruvate + Ubiquinol-8 in the cytosol. L-Lactate dehydrogenase (ubiquinone) (EC 1.1.2.3), encoded by SPN034156_RS00945.
- L-lactate + Menaquinone 8 → Menaquinol 8 + Pyruvate in the cytosol. L-Lactate dehydrogenase (menaquinone) (EC 1.1.2.3), encoded by SPN034156_RS00945.
- H+ + Oxaloacetate + phosphate ⇌ CO2 + H2O + Phosphoenolpyruvate in the cytosol. phosphoenolpyruvate carboxylase, reversible (EC 4.1.1.31), encoded by SPN034156_RS00325.
- glycerone + Phosphoenolpyruvate → Dihydroxyacetone phosphate + Pyruvate in the cytosol. Dihydroxyacetone phosphotransferase (EC 2.7.1.121), encoded by SPN034156_RS00745 or SPN034156_RS00745.
- H2O + (R)-S-lactoylglutathionate(1-) → Reduced glutathione + H+ + D-lactate in the cytosol. Hydroxyacylglutathione Hydrolase (EC 3.1.2.6), encoded by SPN034156_RS02885.
- Reduced glutathione + methylglyoxal → (R)-S-lactoylglutathionate(1-) in the cytosol. Lactoylglutathione Lyase (EC 4.4.1.5), encoded by SPN034156_RS10585.